Vitamin B12 and protoheme metabolism in an organism or community that the file does not name
Subsystem of SRR9220156.asm1 (Gibbons-Lab/2021_microbiome_course_data), a genome-scale metabolic model of an organism or community that the file does not name. It holds 3 reactions and 2 genes.
The model file names no subsystems; reactions are grouped by the subsystem or pathway that their identifiers have in BiGG, VMH, KEGG or MetaCyc, so a group may be only a fragment of its pathway.

reaction | equation | compartment | EC | gene rule | PMID
GDOCBIK | Adenosyl cobinamide + GTP <-> Adenosyl cobinamide phosphate + GDP + H+ | cytosol | - | k141_78_33 | -
SAMU3 | S-Adenosyl-L-methionine + 7 H+ + Uroporphyrinogen III -> S-Adenosyl-L-homocysteine + Precorrin-1 | cytosol | - | k141_211_31 | -
ALMPC | S-Adenosyl-L-methionine + Precorrin-1 -> S-Adenosyl-L-homocysteine + Dihydrosirohydrochlorin + 8 H+ | cytosol | - | k141_211_31 | -